Squalene and cholesterol synthesis in Escherichia coli EPECa14
Subsystem of AGORA2 Escherichia coli EPECa14, a genome-scale metabolic model of Escherichia coli EPECa14, version 2.01. It holds 4 reactions and 7 genes.

1. Diphosphomevalonate Decarboxylase, Cytosol
   (R)-5-Diphosphomevalonate + ATP -> ADP + Carbon dioxide + Isopentenyl diphosphate + hydrogenphosphate  (cytosol)
   Genes: WP_000137657.1

2. Isopentenyl-Diphosphate D-Isomerase, EC 5.3.3.2
   Isopentenyl diphosphate <-> Dimethylallyl diphosphate  (cytosol)
   Genes: ECEPECA14_RS10890 or WP_001192827.1

3. (2E,6E)-farnesyl-diphosphate diphosphate-lyase(alpha-farnesene-forming)
   Farnesyl diphosphate <-> alpha-Farnesene + Diphosphate  (cytosol)
   Genes: WP_000918470.1 or ECEPECA14_RS18150

4. Mevalonate Kinase (ATP) Cytosol
   ATP + (R)-mevalonate -> (R)-5-phosphonatomevalonate(3-) + ADP + proton  (cytosol)
   Genes: ECEPECA14_RS17955 or WP_001219321.1

Genes: WP_000137657.1, WP_000918470.1, ECEPECA14_RS18150, ECEPECA14_RS10890, WP_001192827.1, ECEPECA14_RS17955, WP_001219321.1